KBase model GCF_000325665.1: Arginine and proline metabolism
Organism: Brachyspira pilosicoli P43/6/78
16 reactions and 12 genes.
The model file names no subsystems; reactions are grouped by the subsystem or pathway that their identifiers have in BiGG, VMH, KEGG or MetaCyc, so a group may be only a fragment of its pathway.

reaction | equation | compartment | EC | gene rule | PMID
rxn01637_c0: N2-Acetyl-L-ornithine:2-oxoglutarate aminotransferase | 2-Oxoglutarate + N-Acetylornithine <=> L-Glutamate + 2-Acetamido-5-oxopentanoate | cytosol | 2.6.1.11 | BPP43_RS01470 | -
rxn00179_c0: ATP:L-glutamate 5-phosphotransferase | ATP + L-Glutamate <=> ADP + L-Glutamyl 5-phosphate | cytosol | 2.7.2.11 | BPP43_RS05285 | -
rxn02373_c0: L-glutamate-5-semialdehyde:NADP+ 5-oxidoreductase (phosphorylating) | NADPH + H+ + L-Glutamyl 5-phosphate => NADP + Phosphate + L-Glutamate5-semialdehyde | cytosol | 1.2.1.41 | BPP43_RS02505 | -
rxn02374_c0: L-glutamate 5-semialdehyde dehydratase (spontaneous) | L-Glutamate5-semialdehyde => H2O + H+ + 1-Pyrroline-5-carboxylate | cytosol | - | - | -
rxn00931_c0: L-Proline:NADP+ 5-oxidoreductase | NADP + L-Proline <=> NADPH + 2 H+ + 1-Pyrroline-5-carboxylate | cytosol | 1.5.1.2 | BPP43_RS02450 | -
rxn00929_c0: L-Proline:NAD+ 5-oxidoreductase | NAD + L-Proline <=> NADH + 2 H+ + 1-Pyrroline-5-carboxylate | cytosol | 1.5.1.2 | BPP43_RS02450 | -
rxn00192_c0: Acetyl-CoA:L-glutamate N-acetyltransferase | Acetyl-CoA + L-Glutamate => CoA + H+ + N-Acetyl-L-glutamate | cytosol | 2.3.1.1 | BPP43_RS01480 and BPP43_RS09045 | -
rxn01636_c0: N2-Acetyl-L-ornithine:L-glutamate N-acetyltransferase | L-Glutamate + N-Acetylornithine <=> Ornithine + N-Acetyl-L-glutamate | cytosol | 2.3.1.35 | BPP43_RS01480 and BPP43_RS09045 | -
rxn00469_c0: N2-Acetyl-L-ornithine amidohydrolase | H2O + N-Acetylornithine <=> Acetate + Ornithine | cytosol | 3.5.1.14, 3.5.1.16 | BPP43_RS10830 | -
rxn01019_c0: Carbamoyl-phosphate:L-ornithine carbamoyltransferase | Ornithine + Carbamoylphosphate => Phosphate + H+ + Citrulline | cytosol | 2.1.3.3 | BPP43_RS10835 | -
rxn00470_c0: L-ornithine carboxy-lyase (putrescine-forming) | Ornithine + H+ => CO2 + Putrescine | cytosol | 4.1.1.17 | - | -
rxn01917_c0: ATP:N-acetyl-L-glutamate 5-phosphotransferase | ATP + N-Acetyl-L-glutamate <=> ADP + n-acetylglutamyl-phosphate | cytosol | 2.7.2.8 | BPP43_RS01475 | -
rxn02465_c0: N-acetyl-L-glutamate-5-semialdehyde:NADP+ 5-oxidoreductase (phosphrylating) | NADPH + H+ + n-acetylglutamyl-phosphate => NADP + Phosphate + 2-Acetamido-5-oxopentanoate | cytosol | 1.2.1.38 | BPP43_RS01485 | -
rxn00394_c0: L-Arginine amidinohydrolase | H2O + L-Arginine => Ornithine + Urea | cytosol | 3.5.3.1 | BPP43_RS10435 | -
rxn01459_c0: 4-Aminobutyraldehyde:NAD+ oxidoreductase | H2O + NADP + 4-Aminobutanal => NADPH + 2 H+ + GABA | cytosol | 1.2.1.3 | BPP43_RS03770 | -
rxn01851_c0: 4-aminobutanal:NAD+ 1-oxidoreductase | H2O + NAD + 4-Aminobutanal => NADH + 2 H+ + GABA | cytosol | 1.2.1.-, 1.2.1.19, 1.2.1.3 | BPP43_RS03770 | -